workspace (SysBioChalmers/LiverCellMetabolismSimulation): Metabolism of xenobiotics by cytochrome P450
Organism: Homo sapiens
131 reactions and 104 genes.

reaction | equation | compartment | EC | gene rule | PMID
HMR_6992 | benzo[a]pyrene + H+ + NADPH + O2 => benzo[a]pyrene-9,10-oxide + H2O + NADP+ | cytosol | 1.14.14.1 | CYP3A43 or CYP3A5 or CYP2C18 or CYP1B1 or CYP2C9 or CYP2C8 or CYP1A1 or CYP3A4 or CYP3A7 or CYP2C19 | -
HMR_6997 | benzo[a]pyrene-9,10-oxide => 9-hydroxybenzo[a]pyrene | cytosol | - | - | -
HMR_7000 | 9-hydroxybenzo[a]pyrene + H+ + NADPH + O2 => 9-hydroxybenzo[a]pyrene-4,5-oxide + H2O + NADP+ | cytosol | 1.14.14.1 | CYP3A43 or CYP3A5 or CYP2C18 or CYP1B1 or CYP2C9 or CYP2C8 or CYP1A1 or CYP3A4 or CYP3A7 or CYP2C19 | -
HMR_6993 | benzo[a]pyrene + H+ + NADPH + O2 => benzo[a]pyrene-7,8-oxide + H2O + NADP+ | cytosol | 1.14.14.1 | CYP3A43 or CYP3A5 or CYP2C18 or CYP1B1 or CYP2C9 or CYP2C8 or CYP1A1 or CYP3A4 or CYP3A7 or CYP2C19 | -
HMR_6996 | benzo[a]pyrene-7,8-oxide + H2O <=> benzo[a]pyrene-7,8-diol | cytosol | 3.3.2.9 | EPHX1 | -
HMR_6998 | benzo[a]pyrene-7,8-diol + GSH => 7,8-dihydro-7-hydroxy-8-S-glutathionyl-benzo[a]pyrene + H2O | cytosol | 2.5.1.18 | MGST1 or GSTO2 or GSTP1 or MGST2 or GSTT2 or GSTM1 or GSTM5 or GSTM3 or MGST3 or GSTO1 or GSTM4 or GSTA4 or GSTA3 or GSTA5 or ENSG00000184674 or GSTK1 or GSTM2 or GSTA1 or GSTA2 | -
HMR_6999 | benzo[a]pyrene-7,8-diol + H+ + NADPH + O2 => benzo[a]pyrene-7,8-dihydrodiol-9,10-oxide + H2O + NADP+ | cytosol | 1.14.14.1 | CYP3A43 or CYP3A5 or CYP2C18 or CYP1B1 or CYP2C9 or CYP2C8 or CYP1A1 or CYP3A4 or CYP3A7 or CYP2C19 | -
HMR_6994 | benzo[a]pyrene + H+ + NADPH + O2 => benzo[a]pyrene-4,5-oxide + H2O + NADP+ | cytosol | 1.14.14.1 | CYP3A43 or CYP3A5 or CYP2C18 or CYP1B1 or CYP2C9 or CYP2C8 or CYP1A1 or CYP3A4 or CYP3A7 or CYP2C19 | -
HMR_6995 | 4,5-dihydro-4-hydroxy-5-S-glutathionyl-benzo[a]pyrene <=> benzo[a]pyrene-4,5-oxide + GSH | cytosol | 2.5.1.18 | MGST1 or GSTO2 or GSTP1 or MGST2 or GSTT2 or GSTM1 or GSTM5 or GSTM3 or MGST3 or GSTO1 or GSTM4 or GSTA4 or GSTA3 or GSTA5 or ENSG00000184674 or GSTK1 or GSTM2 or GSTA1 or GSTA2 | -
HMR_7003 | (1R,2S)-naphthalene 1,2-oxide + GSH => (1R)-hydroxy-(2R)-glutathionyl-1,2-dihydronaphthalene | cytosol | 2.5.1.18 | MGST1 or GSTO2 or GSTP1 or MGST2 or GSTT2 or GSTM1 or GSTM5 or GSTM3 or MGST3 or GSTO1 or GSTM4 or GSTA4 or GSTA3 or GSTA5 or ENSG00000184674 or GSTK1 or GSTM2 or GSTA1 or GSTA2 | -
HMR_7013 | (1S,2R)-naphthalene 1,2-oxide + GSH => (1S)-hydroxy-(2S)-glutathionyl-1,2-dihydronaphthalene | cytosol | 2.5.1.18 | MGST1 or GSTO2 or GSTP1 or MGST2 or GSTT2 or GSTM1 or GSTM5 or GSTM3 or MGST3 or GSTO1 or GSTM4 or GSTA4 or GSTA3 or GSTA5 or ENSG00000184674 or GSTK1 or GSTM2 or GSTA1 or GSTA2 | -
HMR_7022 | aflatoxin B1-exo-8,9-epoxide + GSH => aflatoxin B1-exo-8,9-epoxide-GSH | cytosol | 2.5.1.18 | MGST1 or GSTO2 or GSTP1 or MGST2 or GSTT2 or GSTM1 or GSTM5 or GSTM3 or MGST3 or GSTO1 or GSTM4 or GSTA4 or GSTA3 or GSTA5 or ENSG00000184674 or GSTK1 or GSTM2 or GSTA1 or GSTA2 | -
HMR_7029 | GSH + trichloroethene => hydrochloride + S-(1,2-dichlorovinyl)glutathione | cytosol | 2.5.1.18 | MGST1 or GSTO2 or GSTP1 or MGST2 or GSTT2 or GSTM1 or GSTM5 or GSTM3 or MGST3 or GSTO1 or GSTM4 or GSTA4 or GSTA3 or GSTA5 or ENSG00000184674 or GSTK1 or GSTM2 or GSTA1 or GSTA2 | -
HMR_7041 | bromobenzene-3,4-oxide + GSH => 3,4-dihydro-3-hydroxy-4-S-glutathionyl bromobenzene | cytosol | 2.5.1.18 | MGST1 or GSTO2 or GSTP1 or MGST2 or GSTT2 or GSTM1 or GSTM5 or GSTM3 or MGST3 or GSTO1 or GSTM4 or GSTA4 or GSTA3 or GSTA5 or ENSG00000184674 or GSTK1 or GSTM2 or GSTA1 or GSTA2 | -
HMR_7050 | bromobenzene-2,3-oxide + GSH => 2,3-dihydro-2-S-glutathionyl-3-hydroxy bromobenzene | cytosol | 2.5.1.18 | MGST1 or GSTO2 or GSTP1 or MGST2 or GSTT2 or GSTM1 or GSTM5 or GSTM3 or MGST3 or GSTO1 or GSTM4 or GSTA4 or GSTA3 or GSTA5 or ENSG00000184674 or GSTK1 or GSTM2 or GSTA1 or GSTA2 | -
HMR_7079 | 1-nitronaphthalene-5,6-oxide + GSH => 1-nitro-5-hydroxy-6-glutathionyl-5,6-dihydronaphthalene | cytosol | 2.5.1.18 | MGST1 or GSTO2 or GSTP1 or MGST2 or GSTT2 or GSTM1 or GSTM5 or GSTM3 or MGST3 or GSTO1 or GSTM4 or GSTA4 or GSTA3 or GSTA5 or ENSG00000184674 or GSTK1 or GSTM2 or GSTA1 or GSTA2 | -
HMR_7080 | 1-nitronaphthalene-5,6-oxide + GSH => 1-nitro-5-glutathionyl-6-hydroxy-5,6-dihydronaphthalene | cytosol | 2.5.1.18 | MGST1 or GSTO2 or GSTP1 or MGST2 or GSTT2 or GSTM1 or GSTM5 or GSTM3 or MGST3 or GSTO1 or GSTM4 or GSTA4 or GSTA3 or GSTA5 or ENSG00000184674 or GSTK1 or GSTM2 or GSTA1 or GSTA2 | -
HMR_7083 | 1-nitronaphthalene-7,8-oxide + GSH => 1-nitro-7-hydroxy-8-glutathionyl-7,8-dihydronaphthalene | cytosol | 2.5.1.18 | MGST1 or GSTO2 or GSTP1 or MGST2 or GSTT2 or GSTM1 or GSTM5 or GSTM3 or MGST3 or GSTO1 or GSTM4 or GSTA4 or GSTA3 or GSTA5 or ENSG00000184674 or GSTK1 or GSTM2 or GSTA1 or GSTA2 | -
HMR_7084 | 1-nitronaphthalene-7,8-oxide + GSH => 1-nitro-7-glutathionyl-8-hydroxy-7,8-dihydronaphthalene | cytosol | 2.5.1.18 | MGST1 or GSTO2 or GSTP1 or MGST2 or GSTT2 or GSTM1 or GSTM5 or GSTM3 or MGST3 or GSTO1 or GSTM4 or GSTA4 or GSTA3 or GSTA5 or ENSG00000184674 or GSTK1 or GSTM2 or GSTA1 or GSTA2 | -
HMR_7089 | 2,2-dichloroacetaldehyde + GSH => S-(2,2-dichloro-1-hydroxy)ethyl glutathione | cytosol | 2.5.1.18 | MGST1 or GSTO2 or GSTP1 or MGST2 or GSTT2 or GSTM1 or GSTM5 or GSTM3 or MGST3 or GSTO1 or GSTM4 or GSTA4 or GSTA3 or GSTA5 or ENSG00000184674 or GSTK1 or GSTM2 or GSTA1 or GSTA2 | -
HMR_7092 | 1,1-dichloroethylene epoxide + GSH => 2-(S-glutathionyl)acetyl chloride + hydrochloride | cytosol | 2.5.1.18 | MGST1 or GSTO2 or GSTP1 or MGST2 or GSTT2 or GSTM1 or GSTM5 or GSTM3 or MGST3 or GSTO1 or GSTM4 or GSTA4 or GSTA3 or GSTA5 or ENSG00000184674 or GSTK1 or GSTM2 or GSTA1 or GSTA2 | -
HMR_7093 | 2-(S-glutathionyl)acetyl chloride + GSH => 2-(S-glutathionyl)acetyl glutathione + hydrochloride | cytosol | 2.5.1.18 | MGST1 or GSTO2 or GSTP1 or MGST2 or GSTT2 or GSTM1 or GSTM5 or GSTM3 or MGST3 or GSTO1 or GSTM4 or GSTA4 or GSTA3 or GSTA5 or ENSG00000184674 or GSTK1 or GSTM2 or GSTA1 or GSTA2 | -
HMR_7095 | 2-(S-glutathionyl)acetyl glutathione + H2O => 2-S-glutathionyl acetate + GSH | cytosol | - | - | -
HMR_7097 | chloroacetyl chloride + GSH => hydrochloride + S-(2-chloroacetyl)glutathione | cytosol | 2.5.1.18 | MGST1 or GSTO2 or GSTP1 or MGST2 or GSTT2 or GSTM1 or GSTM5 or GSTM3 or MGST3 or GSTO1 or GSTM4 or GSTA4 or GSTA3 or GSTA5 or ENSG00000184674 or GSTK1 or GSTM2 or GSTA1 or GSTA2 | -
HMR_7100 | 2-bromoacetaldehyde + GSH => hydrobromic acid + S-(formylmethyl)glutathione | cytosol | 2.5.1.18 | MGST1 or GSTO2 or GSTP1 or MGST2 or GSTT2 or GSTM1 or GSTM5 or GSTM3 or MGST3 or GSTO1 or GSTM4 or GSTA4 or GSTA3 or GSTA5 or ENSG00000184674 or GSTK1 or GSTM2 or GSTA1 or GSTA2 | -
HMR_7106 | S-(formylmethyl)glutathione => S-(2-hydroxyethyl)glutathione | cytosol | - | - | -
HMR_7103 | 1,2-dibromoethane + GSH + H+ => glutathione episulfonium ion + 2 hydrobromic acid | cytosol | - | - | -
HMR_7104 | glutathione episulfonium ion + H2O => S-(2-hydroxyethyl)glutathione | cytosol | - | - | -
HMR_7094 | 2-(S-glutathionyl)acetyl chloride + H2O => 2-S-glutathionyl acetate | cytosol | - | - | -
HMR_7001 | H+ + NADPH + naphthalene + O2 => (1R,2S)-naphthalene 1,2-oxide + H2O + NADP+ | cytosol | 1.14.14.1 | CYP3A43 or CYP3A5 or CYP2C18 or CYP1B1 or CYP2C9 or CYP2C8 or CYP1A1 or CYP3A4 or CYP3A7 or CYP2C19 | -
HMR_7004 | (1R,2S)-naphthalene 1,2-oxide + H2O => 1,2-dihydronaphthalene-1,2-diol | cytosol | 3.3.2.9 | EPHX1 | -
HMR_7005 | 1,2-dihydronaphthalene-1,2-diol + NADP+ => H+ + NADPH + naphthalene-1,2-diol | cytosol | 1.3.1.20 | DHDH or AKR1C2 or AKR1C1 or AKR1C3 or AKR1C4 | -
HMR_7006 | naphthalene-1,2-diol => 1,2-naphthoquinone | cytosol | - | - | -
HMR_7007 | 1,2-dihydronaphthalene-1,2-diol + H+ + NADPH + O2 => 1,2-dihydroxy-3,4-epoxy-1,2,3,4-tetrahydronaphthalene + H2O + NADP+ | cytosol | - | - | -
HMR_7008 | (1R,2S)-naphthalene 1,2-oxide => 1-naphthol | cytosol | - | - | -
HMR_7009 | 1-naphthol => 1,4-dihydroxynaphthalene | cytosol | - | - | -
HMR_7010 | 1,4-dihydroxynaphthalene => 1,4-naphthoquinone | cytosol | - | - | -
HMR_7011 | (1R,2S)-naphthalene 1,2-oxide => 2-naphthol | cytosol | - | - | -
HMR_7012 | 2-naphthol + H+ + NADPH + O2 => H2O + NADP+ + naphthalene-1,2-diol | cytosol | - | - | -
HMR_7002 | H+ + NADPH + naphthalene + O2 => (1S,2R)-naphthalene 1,2-oxide + H2O + NADP+ | cytosol | 1.14.14.1 | CYP3A43 or CYP3A5 or CYP2C18 or CYP1B1 or CYP2C9 or CYP2C8 or CYP1A1 or CYP3A4 or CYP3A7 or CYP2C19 | -
HMR_7014 | (1S,2R)-naphthalene 1,2-oxide + H2O => 1,2-dihydronaphthalene-1,2-diol | cytosol | 3.3.2.9 | EPHX1 | -
HMR_7015 | (1S,2R)-naphthalene 1,2-oxide => 1-naphthol | cytosol | - | - | -
HMR_7016 | (1S,2R)-naphthalene 1,2-oxide => 2-naphthol | cytosol | - | - | -
HMR_7017 | aflatoxin B1 + H+ + NADPH + O2 => aflatoxin Q1 + H2O + NADP+ | cytosol | 1.14.14.1 | CYP3A43 or CYP3A5 or CYP2C18 or CYP1B1 or CYP2C9 or CYP2C8 or CYP1A1 or CYP3A4 or CYP3A7 or CYP2C19 | -
HMR_7018 | aflatoxin B1 + H+ + NADPH + O2 => aflatoxin M1 + H2O + NADP+ | cytosol | 1.14.14.1 | CYP1A2 | -
HMR_7019 | aflatoxin M1 + H+ + NADPH + O2 <=> aflatoxin M1-8,9-epoxide + H2O + NADP+ | cytosol | 1.14.14.1 | CYP3A43 or CYP3A5 or CYP2C18 or CYP1B1 or CYP2C9 or CYP2C8 or CYP1A1 or CYP3A4 or CYP3A7 or CYP2C19 | -
HMR_7020 | aflatoxin B1 + H+ + NADPH + O2 => aflatoxin B1-endo-8,9-epoxide + H2O + NADP+ | cytosol | 1.14.14.1 | CYP1A2 | -
HMR_7021 | aflatoxin B1 + H+ + NADPH + O2 => aflatoxin B1-exo-8,9-epoxide + H2O + NADP+ | cytosol | 1.14.14.1 | CYP3A43 or CYP3A5 or CYP2C18 or CYP1B1 or CYP2C9 or CYP2C8 or CYP1A1 or CYP3A4 or CYP3A7 or CYP2C19 | -
HMR_7023 | aflatoxin B1-exo-8,9-epoxide + H2O => aflatoxin B1 diol | cytosol | 3.3.2.9 | EPHX1 | -
HMR_7024 | aflatoxin B1 diol => aflatoxin B1 dialdehyde | cytosol | - | - | -
HMR_7025 | aflatoxin B1 dialdehyde => 1,2,3,4-tetrahydro-alpha,7-dihydroxy-beta-(hydroxymethyl)-9-methoxy-3,4-dioxocyclopenta[c][1]benzopyran-6-propanal | cytosol | 1.1.1.11 | AKR7A2 or AKR7A3 | -
HMR_7026 | 1,2,3,4-tetrahydro-alpha,7-dihydroxy-beta-(hydroxymethyl)-9-methoxy-3,4-dioxocyclopenta[c][1]benzopyran-6-propanal => 6-[2,3-dihydroxy-1-(hydroxymethyl)propyl]-1,2-dihydro-7-hydroxy-9-methoxy-cyclopenta[c][1]benzopyran-3,4-dione | cytosol | 1.1.1.11 | AKR7A2 or AKR7A3 | -
HMR_7027 | aflatoxin B1 dialdehyde => alpha-(1,2-dihydroxyethyl)-1,2,3,4-tetrahydro-7-hydroxy-9-methoxy-3,4-dioxocyclopenta[c][1]benzopyran-6-acetaldehyde | cytosol | 1.1.1.11 | AKR7A2 or AKR7A3 | -
HMR_7028 | alpha-(1,2-dihydroxyethyl)-1,2,3,4-tetrahydro-7-hydroxy-9-methoxy-3,4-dioxocyclopenta[c][1]benzopyran-6-acetaldehyde => 6-[2,3-dihydroxy-1-(hydroxymethyl)propyl]-1,2-dihydro-7-hydroxy-9-methoxy-cyclopenta[c][1]benzopyran-3,4-dione | cytosol | 1.1.1.11 | AKR7A2 or AKR7A3 | -
HMR_7030 | H+ + NADPH + O2 + trichloroethene => H2O + NADP+ + TAG epoxide | cytosol | 1.14.14.1 | CYP3A43 or CYP3A5 or CYP2C18 or CYP1B1 or CYP2C9 or CYP2C8 or CYP1A1 or CYP3A4 or CYP3A7 or CYP2C19 | -
HMR_7031 | TAG epoxide => dichloroacetyl chloride | cytosol | - | - | -
HMR_7032 | dichloroacetyl chloride => dichloroacetate | cytosol | - | - | -
HMR_7033 | H+ + NADPH + O2 + trichloroethene => chloral + H2O + NADP+ | cytosol | 1.14.14.1 | CYP3A43 or CYP3A5 or CYP2C18 or CYP1B1 or CYP2C9 or CYP2C8 or CYP1A1 or CYP3A4 or CYP3A7 or CYP2C19 | -
HMR_7034 | chloral + H2O => chloral hydrate | cytosol | - | - | -
HMR_7035 | chloral hydrate + NAD+ => H+ + NADH + trichloroacetate | cytosol | 1.2.1.5 | ALDH3B1 or ALDH3A1 or ALDH3B2 or ALDH1A3 | -
HMR_7037 | trichloroacetate => dichloroacetate | cytosol | - | - | -
HMR_7038 | chloral hydrate + H+ + NADH => H2O + NAD+ + trichloroethanol | cytosol | 1.1.1.1 | ADHFE1 or ADH6 or ADH1A or ADH7 or ADH1B or ADH5 or ADH4 or ADH1C | -
HMR_7036 | 2 H+ + 2 NADPH + 2 O2 + trichloroethanol => 3 H2O + 2 NADP+ + trichloroacetate | cytosol | 1.14.14.1 | CYP3A43 or CYP3A5 or CYP2C18 or CYP1B1 or CYP2C9 or CYP2C8 or CYP1A1 or CYP3A4 or CYP3A7 or CYP2C19 | -
HMR_7039 | trichloroethanol + UDP-glucuronate => trichloroethanol glucuronide + UDP | cytosol | 2.4.1.17 | UGT2B10 or UGT2A3 or UGT2B28 or UGT3A1 or UGT2B4 or UGT1A6 or UGT3A2 or UGT2B7 or UGT2A1 or UGT2B15 or UGT2B17 or UGT2B11 or UGT1A5 or UGT1A9 or UGT1A1 or ENSG00000242366 or UGT1A10 or UGT1A3 or UGT1A7 or UGT1A4 | -
HMR_7040 | bromobenzene + H+ + NADPH + O2 => bromobenzene-3,4-oxide + H2O + NADP+ | cytosol | 1.14.14.1 | CYP3A43 or CYP3A5 or CYP2C18 or CYP1B1 or CYP2C9 or CYP2C8 or CYP1A1 or CYP3A4 or CYP3A7 or CYP2C19 | -
HMR_7042 | bromobenzene-3,4-oxide + H2O => bromobenzene-3,4-dihydrodiol | cytosol | 3.3.2.9 | EPHX1 | -
HMR_7047 | bromobenzene-3,4-dihydrodiol => 4-bromocatechol | cytosol | - | - | -
HMR_7046 | 4-bromocatechol => 4-bromo-3,5-cyclohexadiene-1,2-dione | cytosol | - | - | -
HMR_7043 | bromobenzene-3,4-oxide => 4-bromophenol | cytosol | - | - | -
HMR_7044 | 4-bromophenol + H+ + NADPH + O2 => 4-bromophenol-2,3-epoxide + H2O + NADP+ | cytosol | 1.14.14.1 | CYP2E1 | -
HMR_7045 | 4-bromophenol-2,3-epoxide => 4-bromocatechol | cytosol | - | - | -
HMR_7048 | bromobenzene + H+ + NADPH + O2 <=> bromobenzene-2,3-oxide + H2O + NADP+ | cytosol | 1.14.14.1 | CYP3A43 or CYP3A5 or CYP2C18 or CYP1B1 or CYP2C9 or CYP2C8 or CYP1A1 or CYP3A4 or CYP3A7 or CYP2C19 | -
HMR_7049 | 2-bromophenol <=> bromobenzene-2,3-oxide | cytosol | - | - | -
HMR_7051 | bromobenzene-2,3-oxide + H2O => bromobenzene-2,3-dihydrodiol | cytosol | 3.3.2.9 | EPHX1 | -
HMR_7052 | 7,12-dimethylbenz[a]anthracene + H+ + NADPH + O2 => 1a,11b-dihydro-4,9-dimethylbenz[a]anthra[3,4-b]oxirene + H2O + NADP+ | cytosol | 1.14.14.1 | CYP1B1 | -
HMR_7055 | 1a,11b-dihydro-4,9-dimethylbenz[a]anthra[3,4-b]oxirene + H2O => trans-3,4-dihydro-3,4-dihydroxy-7,12-dimethylbenz[a]anthracene | cytosol | 3.3.2.9 | EPHX1 | -
HMR_7056 | H+ + NADPH + O2 + trans-3,4-dihydro-3,4-dihydroxy-7,12-dimethylbenz[a]anthracene => (1aalpha,2beta,3alpha,11calpha)-1a,2,3,11c-tetrahydro-6,11-dimethylbenzo[6,7]phenanthro[3,4-b]oxirene-2,3-diol + H2O + NADP+ | cytosol | 1.14.14.1 | CYP3A43 or CYP3A5 or CYP2C18 or CYP1B1 or CYP2C9 or CYP2C8 or CYP1A1 or CYP3A4 or CYP3A7 or CYP2C19 | -
HMR_7053 | 7,12-dimethylbenz[a]anthracene + H+ + NADPH + O2 => 7-hydroxymethyl-12-methylbenz[a]anthracene + H2O + NADP+ | cytosol | 1.14.14.1 | CYP3A43 or CYP3A5 or CYP2C18 or CYP1B1 or CYP2C9 or CYP2C8 or CYP1A1 or CYP3A4 or CYP3A7 or CYP2C19 | -
HMR_7057 | 7-hydroxymethyl-12-methylbenz[a]anthracene + PAPS => 7-hydroxymethyl-12-methylbenz[a]anthracene sulfate + PAP | cytosol | 2.8.2.14 | SULT2A1 | -
HMR_7054 | 7,12-dimethylbenz[a]anthracene + H+ + NADPH + O2 => 7,12-dimethylbenz[a]anthracene 5,6-oxide + H2O + NADP+ | cytosol | 1.14.14.1 | CYP3A43 or CYP3A5 or CYP2C18 or CYP1B1 or CYP2C9 or CYP2C8 or CYP1A1 or CYP3A4 or CYP3A7 or CYP2C19 | -
HMR_7058 | 7,12-dimethylbenz[a]anthracene 5,6-oxide + H2O => trans-5,6-dihydro-5,6-dihydroxy-7,12-dimethylbenz[a]anthracene | cytosol | 3.3.2.9 | EPHX1 | -
HMR_7059 | 4-(n-nitrosomethylamino)-1-(3-pyridyl)-1-butanone + H+ + NADPH => 4-(methylnitrosamino)-1-(3-pyridyl)-1-butanol + NADP+ | cytosol | 1.1.1.146, 1.1.1.184, 1.3.1.20 | DHDH or HSD11B1 or AKR1C2 or CBR1 or CBR3 or AKR1C1 or AKR1C3 or AKR1C4 | -
HMR_7063 | 4-(methylnitrosamino)-1-(3-pyridyl)-1-butanol + H+ + NADPH + O2 => 1-(methylnitrosoamino)-4-(3-pyridinyl)-1,4-butanediol + H2O + NADP+ | cytosol | - | - | -
HMR_7073 | 1-(methylnitrosoamino)-4-(3-pyridinyl)-1,4-butanediol => 5-(3-pyridyl)-2-hydroxytetrahydrofuran + N-nitrosomethanamine | cytosol | - | - | -
HMR_7074 | 5-(3-pyridyl)-2-hydroxytetrahydrofuran => gamma-hydroxy-3-pyridinebutanoate | cytosol | - | - | -
HMR_7064 | 4-(methylnitrosamino)-1-(3-pyridyl)-1-butanol + H+ + NADPH + O2 => alpha-[3-[(hydroxymethyl)nitrosoamino]propyl]-3-pyridinemethanol + H2O + NADP+ | cytosol | - | - | -
HMR_7077 | alpha-[3-[(hydroxymethyl)nitrosoamino]propyl]-3-pyridinemethanol => alpha-[3-(nitrosoamino)propyl]-3-pyridinemethanol + formaldehyde | cytosol | - | - | -
HMR_7075 | alpha-[3-(nitrosoamino)propyl]-3-pyridinemethanol => 1-(3-pyridinyl)-1,4-butanediol + nitrogen | cytosol | - | - | -
HMR_7076 | 1-(3-pyridinyl)-1,4-butanediol => gamma-hydroxy-3-pyridinebutanoate | cytosol | - | - | -
HMR_7065 | 4-(methylnitrosamino)-1-(3-pyridyl)-1-butanol + UDP-glucuronate => 4-(methylnitrosamino)-1-(3-pyridyl)-1-butanol glucuronide + UDP | cytosol | 2.4.1.17 | UGT2B10 or UGT2A3 or UGT2B28 or UGT3A1 or UGT2B4 or UGT1A6 or UGT3A2 or UGT2B7 or UGT2A1 or UGT2B15 or UGT2B17 or UGT2B11 or UGT1A5 or UGT1A9 or UGT1A1 or ENSG00000242366 or UGT1A10 or UGT1A3 or UGT1A7 or UGT1A4 | -
HMR_7066 | 4-(methylnitrosamino)-1-(3-pyridyl)-1-butanol + UDP-glucuronate => NNAL-N-glucuronide + UDP | cytosol | 2.4.1.17 | UGT2B10 or UGT2A3 or UGT2B28 or UGT3A1 or UGT2B4 or UGT1A6 or UGT3A2 or UGT2B7 or UGT2A1 or UGT2B15 or UGT2B17 or UGT2B11 or UGT1A5 or UGT1A9 or UGT1A1 or ENSG00000242366 or UGT1A10 or UGT1A3 or UGT1A7 or UGT1A4 | -
HMR_7067 | 4-(methylnitrosamino)-1-(3-pyridyl)-1-butanol => 4-(methylnitrosamino)-1-(3-pyridyl-N-oxide)-1-butanol | cytosol | - | - | -
HMR_7060 | 4-(n-nitrosomethylamino)-1-(3-pyridyl)-1-butanone + H+ + NADPH + O2 => 4-[(hydroxymethyl)nitrosoamino]-1-(3-pyridinyl)-1-butanone + H2O + NADP+ | cytosol | 1.14.14.1 | CYP3A43 or CYP3A5 or CYP2C18 or CYP1B1 or CYP2C9 or CYP2C8 or CYP1A1 or CYP3A4 or CYP3A7 or CYP2C19 | -
HMR_7068 | 4-[(hydroxymethyl)nitrosoamino]-1-(3-pyridinyl)-1-butanone => 4-(nitrosoamino)-1-(3-pyridinyl)-1-butanone + formaldehyde | cytosol | - | - | -
HMR_7069 | 4-(nitrosoamino)-1-(3-pyridinyl)-1-butanone => 4-hydroxy-1-(3-pyridinyl)-1-butanone + nitrogen | cytosol | - | - | -
HMR_7070 | 4-hydroxy-1-(3-pyridinyl)-1-butanone => 3-succinoylpyridine | cytosol | - | - | -
HMR_7061 | 4-(n-nitrosomethylamino)-1-(3-pyridyl)-1-butanone + H+ + NADPH + O2 => 4-hydroxy-4-(methylnitrosoamino)-1-(3-pyridinyl)-1-butanone + H2O + NADP+ | cytosol | 1.14.14.1 | CYP2D6 or CYP2E1 or CYP2A13 or CYP2A7 or CYP2A6 | -
HMR_7071 | 4-hydroxy-4-(methylnitrosoamino)-1-(3-pyridinyl)-1-butanone => 4-oxo-1-(3-pyridyl)-1-butanone + N-nitrosomethanamine | cytosol | - | - | -
HMR_7072 | 4-oxo-1-(3-pyridyl)-1-butanone => 3-succinoylpyridine | cytosol | - | - | -
HMR_7062 | 4-(n-nitrosomethylamino)-1-(3-pyridyl)-1-butanone => 4-(methylnitrosamino)-1-(1-oxido-3-pyridinyl)-1-butanone | cytosol | - | - | -
HMR_7078 | 1-nitronaphthalene + H+ + NADPH + O2 => 1-nitronaphthalene-5,6-oxide + H2O + NADP+ | cytosol | 1.14.14.1 | CYP3A43 or CYP3A5 or CYP2C18 or CYP1B1 or CYP2C9 or CYP2C8 or CYP1A1 or CYP3A4 or CYP3A7 or CYP2C19 | -
HMR_7081 | 1-nitronaphthalene-5,6-oxide + H2O => 1-nitro-5,6-dihydroxy-dihydronaphthalene | cytosol | 3.3.2.9 | EPHX1 | -
HMR_7082 | 1-nitronaphthalene + H+ + NADPH + O2 => 1-nitronaphthalene-7,8-oxide + H2O + NADP+ | cytosol | 1.14.14.1 | CYP3A43 or CYP3A5 or CYP2C18 or CYP1B1 or CYP2C9 or CYP2C8 or CYP1A1 or CYP3A4 or CYP3A7 or CYP2C19 | -
HMR_7085 | 1-nitronaphthalene => 1-nitrosonaphthalene | cytosol | - | - | -
HMR_7086 | 1-nitrosonaphthalene => N-hydroxy-1-aminonaphthalene | cytosol | - | - | -
HMR_7087 | N-hydroxy-1-aminonaphthalene => 1-naphthylamine | cytosol | - | - | -
HMR_7088 | 1,1-dichloroethylene + H+ + NADPH + O2 => 2,2-dichloroacetaldehyde + H2O + NADP+ | cytosol | 1.14.14.1 | CYP3A43 or CYP3A5 or CYP2C18 or CYP1B1 or CYP2C9 or CYP2C8 or CYP1A1 or CYP3A4 or CYP3A7 or CYP2C19 | -
HMR_7090 | 2,2-dichloroacetaldehyde + H2O => 2,2-dichloro-1,1-ethanediol | cytosol | - | - | -
HMR_7091 | 1,1-dichloroethylene + H+ + NADPH + O2 => 1,1-dichloroethylene epoxide + H2O + NADP+ | cytosol | 1.14.14.1 | CYP3A43 or CYP3A5 or CYP2C18 or CYP1B1 or CYP2C9 or CYP2C8 or CYP1A1 or CYP3A4 or CYP3A7 or CYP2C19 | -
HMR_7096 | 1,1-dichloroethylene + H+ + NADPH + O2 => chloroacetyl chloride + H2O + NADP+ | cytosol | 1.14.14.1 | CYP3A43 or CYP3A5 or CYP2C18 or CYP1B1 or CYP2C9 or CYP2C8 or CYP1A1 or CYP3A4 or CYP3A7 or CYP2C19 | -
HMR_7098 | chloroacetyl chloride + H2O => chloroacetic acid | cytosol | - | - | -
HMR_7099 | 1,2-dibromoethane + H+ + NADPH + O2 => 2-bromoacetaldehyde + H2O + hydrobromic acid + NADP+ | cytosol | 1.14.14.1 | CYP2E1 | -
HMR_7688 | PAPS + PNP => 4-nitrophenyl-sulfate + PAP | cytosol | 2.8.2.1 | SULT1A1 or SULT1A2 or SULT1A4 or SULT1A3 or LOC101060714 | -
HMR_8032 | debrisoquin + H+ + NADPH + O2 => 4-hydroxy-debrisoquine + H2O + NADP+ | cytosol | 1.14.13.- | CYP2C9 or CYP2C19 | -
HMR_8034 | H+ + NADPH + O2 + PNP => 4-nitrocatechol + H2O + NADP+ | cytosol | 1.14.13.- | CYP2E1 | -
HMR_8036 | H+ + lauric acid + NADPH + O2 => 12-hydroxydodecanoic acid + H2O + NADP+ | cytosol | 1.14.15.3 | CYP4A22 or CYP4A11 | -
HMR_8037 | H+ + myristic acid + NADPH + O2 => 14-hydroxytetradecanoic acid + H2O + NADP+ | cytosol | 1.14.15.3 | CYP4A22 or CYP4A11 | -
HMR_8038 | H+ + NADPH + O2 + palmitate => 16-hydroxyhexadecanoic acid + H2O + NADP+ | cytosol | 1.14.15.3 | CYP4A22 or CYP4A11 | -
HMR_8040 | coumarin + H+ + NADPH + O2 => H2O + NADP+ + umbelliferone | cytosol | 1.14.14.1 | CYP2A13 or CYP2A7 | -
HMR_8043 | antipyrine + H+ + NADPH + 0.5 O2 => edaravone + methanol + NADP+ | cytosol | 1.14.14.1 | CYP2C18 | -
HMR_8046 | H+ + NADPH + O2 + omeprazole => 5-hydroxy-omeprazole + H2O + NADP+ | cytosol | 1.14.13.- | CYP2C19 | -
HMR_8049 | H+ + NADPH + O2 + paclitaxel => 6-hydroxypaclitaxel + H2O + NADP+ | cytosol | 1.14.14.1 | CYP2C8 | -
HMR_8052 | H+ + NADPH + O2 + tolbutamide => 4-hydroxy-tolbutamide + H2O + NADP+ | cytosol | 1.14.13.- | CYP2C9 | -
HMR_8055 | H+ + NADPH + nifedipine + O2 => H2O + hydroxy-nifedipine + NADP+ | cytosol | 1.14.13.32 | CYP3A4 | -
HMR_8059 | ebastine + H+ + NADPH + O2 => H2O + hydroxylated-ebastine + NADP+ | endoplasmic reticulum | 1.14.14.1 | CYP4F12 | -
HMR_8596 | H+ + limonene + NADPH + O2 => (-)-trans-carveol + H2O + NADP+ | cytosol | 1.14.13.80 | CYP2C9 or CYP2C19 | -
HMR_8598 | H+ + limonene + NADPH + O2 => H2O + NADP+ + perillyl alcohol | cytosol | - | CYP2C9 or CYP2C19 | -
HMR_8601 | (+)-alpha-pinene + H+ + NADPH + O2 => alpha-pinene-oxide + H2O + NADP+ | cytosol | - | CYP2C9 or CYP2C19 | -
HMR_6535 | H+ + H2O + hypochlorite <=> chloride + H2O2 | cytosol | 1.11.1.7 | PRDX6 or EPX or PXDN or PXDNL or LPO | -
HMR_6536 | H+ + hypochlorite + nitrite <=> H2O + nitryl-chloride | cytosol | 1.11.1.7 | PRDX6 or EPX or PXDN or PXDNL or LPO | -
HMR_9569 | 4-nitrophenyl-phosphate + H2O => Pi + PNP | compartment s | 3.1.3.1, 3.1.3.2, 3.1.3.41 | ALDH3B1 or ACP3 or ACP5 or ACP2 or ACP4 or ACP1 or PXYLP1 or ALPL or ACP6 or ALPP or ALPG or ALPI or ALDH1A3 or LOC101060704 | -